# Nitrotoluene degradation - Bdellovibrio sp. KM01
KEGG pathway bdk00633
Organism: Bdellovibrio sp. KM01 (Prokaryotes > Bacteria > Bdellovibrionota > Bdellovibrio)
Projected from a reference pathway through KEGG orthologs, so not all of it need apply to this organism.
Class: Metabolism > Xenobiotics biodegradation and metabolism

Reactions:
* Trinitrotoluene => 4-Hydroxylamino-2,6-dinitrotoluene. Trinitrotoluene + 2 NADPH + 2 H+ <=> 4-Hydroxylamino-2,6-dinitrotoluene + 2 NADP+ + H2O (R08014, EC 1.-.-.-). Catalysed by N-ethylmaleimide reductase: HW988_04375.
* Trinitrotoluene => 4-Hydroxylamino-2,6-dinitrotoluene. Trinitrotoluene + 2 NADH + 2 H+ <=> 4-Hydroxylamino-2,6-dinitrotoluene + 2 NAD+ + H2O (R08017, EC 1.-.-.-). Catalysed by N-ethylmaleimide reductase: HW988_04375.
* Trinitrotoluene => 2-Hydroxylamino-4,6-dinitrotoluene. Trinitrotoluene + 2 NADH + 2 H+ <=> 2-Hydroxylamino-4,6-dinitrotoluene + 2 NAD+ + H2O (R08042, EC 1.-.-.-). Catalysed by N-ethylmaleimide reductase: HW988_04375.
